gamma-butyrobetaine degradation I in Bacillus subtilis subsp. subtilis str. 168
Subsystem of Mergem of iYO844 translated to bigg (mergem v1.1.0) (felipeg210303/B.-subtilis-FBA), a genome-scale metabolic model of Bacillus subtilis subsp. subtilis str. 168. It holds 1 reaction.
The model file names no subsystems; reactions are grouped by the subsystem or pathway that their identifiers have in BiGG, VMH, KEGG or MetaCyc, so a group may be only a fragment of its pathway.

Boundary reactions, extracellular space, leaves the system: Gamma-butyrobetaine.